Organism: Homo sapiens
Category: Metabolic

## Description
A triglyceride (TG, triacylglycerol, TAG, or triacylglyceride) is an ester derived from glycerol and three fatty acids. Triglycerides are the main constituents of body fat in humans and other animals, as well as vegetable fat. They are also present in the blood to enable the bidirectional transference of adipose fat and blood glucose from the liver, and are a major component of human skin oils. (Wikipedia) De novo biosynthesis of triglycerides is also known as the phosphatidic acid pathway, and it is mainly associated with the liver and adipose tissue. All membrane-localized enzymes are coloured dark green in the image. First, dihydroxyacetone phosphate (or glycerone phosphate) from glycolysis is used by the cytosolic enzyme glycerol-3-phosphate dehydrogenase [NAD(+)] to synthesize sn-glycerol 3-phosphate. Second, the mitochondrial outer membrane enzyme glycerol-3-phosphate acyltransferase esterifies an acyl-group to the sn-1 position of sn-glycerol 3-phosphate to form 1-acyl-sn-glycerol 3-phosphate (lysophosphatidic acid or LPA). The next three steps are localized to the endoplasmic reticulum membrane. The enzyme 1-acyl-sn-glycerol-3-phosphate acyltransferase converts LPA into phosphatidic acid (1,2-diacyl-sn-glycerol 3-phosphate) by esterifying an acyl-group to the sn-2 position of the glycerol backbone. Next, magnesium-dependent phosphatidate phosphatase catalyzes the conversion of phosphatidic acid into diacylglycerol. Last, the enzyme diacylglycerol O-acyltransferase synthesizes triacylglycerol from diacylglycerol and a fatty acyl-CoA.

## Reactions
1. NADH + Dihydroxyacetone phosphate + Hydrogen Ion => NAD + Glycerol 3-phosphate; catalyst: Glycerol-3-phosphate dehydrogenase [NAD(+)], cytoplasmic (GPD1)
2. Isodocosanoyl-CoA + Glycerol 3-phosphate => Coenzyme A + LPA(i-22:0/0:0); catalyst: Glycerol-3-phosphate acyltransferase 1, mitochondrial (GPAM)
3. Anteisotridecanoyl-CoA + LPA(i-22:0/0:0) => Coenzyme A + PA(i-22:0/a-13:0); catalyst: 1-acyl-sn-glycerol-3-phosphate acyltransferase alpha (AGPAT1)
4. PA(i-22:0/a-13:0) + Water => DG(i-22:0/a-13:0/0:0) + Phosphate; catalyst: Phosphatidate phosphatase LPIN1 (LPIN1)
5. Pentadecanoyl-CoA + DG(i-22:0/a-13:0/0:0) => Coenzyme A + TG(i-22:0/a-13:0/15:0); catalyst: Diacylglycerol O-acyltransferase 1 (DGAT1)

## Linked pathways
Glycolysis via Dihydroxyacetone phosphate

## Proteins
Glycerol-3-phosphate acyltransferase 1, mitochondrial (GPAM, Q9HCL2); Glycerol-3-phosphate dehydrogenase [NAD(+)], cytoplasmic (GPD1, P21695); 1-acyl-sn-glycerol-3-phosphate acyltransferase alpha (AGPAT1, Q99943); Diacylglycerol O-acyltransferase 1 (DGAT1, O75907); Phosphatidate phosphatase LPIN1 (LPIN1, Q14693)

## Metabolites
Anteisotridecanoyl-CoA; Coenzyme A; DG(i-22:0/a-13:0/0:0); Dihydroxyacetone phosphate; Glycerol 3-phosphate; Hydrogen Ion; Isodocosanoyl-CoA; LPA(i-22:0/0:0); NAD; NADH; PA(i-22:0/a-13:0); Pentadecanoyl-CoA; Phosphate; TG(i-22:0/a-13:0/15:0); Water

## References
PMID 18238778, PMID 21873652, PMID 16214399, PMID 8944226, PMID 24549054, PMID 7772607, PMID 14702039, PMID 17974005

Pathway: De Novo Triacylglycerol Biosynthesis TG(i-22:0/a-13:0/15:0) (SMP0041960, PW042864)